blankName (saracardoso/Metabolic_Models): Valine, leucine, and isoleucine metabolism
Organism: Homo sapiens
52 reactions and 48 genes.

1. MAR03747, EC 2.6.1.42
   AKG + valine => 3-methyl-2-oxobutyrate + glutamate  (cytosol)
   Genes: BCAT1

2. Formation of 2-Hydroxy-Isovalerate (MAR11479), EC 1.1.1.27
   3-methyl-2-oxobutyrate + H+ + NADH <=> NAD+ + 2-Hydroxy-Isovalerate  (cytosol)
   Genes: (LDHB and LDHA) or LDHB or LDHA or UEVLD or LDHC or LDHAL6A or LDHAL6B
   Evidence: PMID 1429566

3. MAR03777, EC 2.6.1.42
   AKG + isoleucine => 2-oxo-3-methylvalerate + glutamate  (cytosol)
   Genes: BCAT1

4. Formation of 2-Hydroxy-3-Methyl-Valerate (MAR11476), EC 1.1.1.27
   2-oxo-3-methylvalerate + H+ + NADH => NAD+ + 2-Hydroxy-3-Methyl-Valerate  (cytosol)
   Genes: (LDHB and LDHA) or LDHB or LDHA or UEVLD or LDHC or LDHAL6A or LDHAL6B
   Evidence: PMID 1429566 Closed in the default model.

5. MAR04797, EC 1.2.1.3
   2-methyl-3-oxopropanoate + H2O + NAD+ => 2 H+ + methylmalonate + NADH  (cytosol)
   Genes: ALDH3A2 or ALDH2 or ALDH1B1 or ALDH9A1 or ALDH7A1
   Evidence: PMID 10947204, 10989432, 1527093, 16683190, 8120000, 8155713, 8634152, 9787093 Closed in the default model.

6. MAR06923, EC 2.6.1.42, 2.6.1.6
   AKG + leucine => 4-methyl-2-oxopentanoate + glutamate  (cytosol)
   Genes: BCAT1 Closed in the default model.

7. MAR06924, EC 1.13.11.-
   4-methyl-2-oxopentanoate + O2 => beta-hydroxy-beta-methylbutyrate + CO2  (cytosol)
   Genes: ALOXE3 or ALOX12B or IDO2
   Evidence: PMID 11027593, 11027593, 11027593, 11027593

8. MAR03769, EC 1.3.8.4
   3-methylcrotonyl-CoA + ubiquinol <=> isovaleryl-CoA + ubiquinone  (mitochondria)
   Genes: IVD
   Evidence: PMID 3597357, 9214289

9. MAR03773, EC 6.4.1.4
   3-methylcrotonyl-CoA + ATP + HCO3- => 3-methylglutaconyl-CoA + ADP + H+ + Pi  (mitochondria)
   Genes: MCCC1 and MCCC2
   Evidence: PMID 11401427 Closed in the default model.

10. MAR03775, EC 4.2.1.18
   3-methylglutaconyl-CoA + H2O => HMG-CoA  (mitochondria)
   Genes: AUH
   Evidence: PMID 3071703 Closed in the default model.

11. Formation of 3-Methyl-Glutaconate (MAR11495)
   3-methylglutaconyl-CoA + H2O => CoA + H+ + 3-Methyl-Glutaconate  (mitochondria)
   Evidence: PMID 7603789 Closed in the default model.

12. MAR03790, EC 1.2.3.1
   2-methyl-3-oxopropanoate + H2O + O2 => H+ + H2O2 + methylmalonate  (cytosol)
   Genes: AOX1
   Evidence: PMID 11569919, 16143537 Closed in the default model.

13. Glycine N-Acyltransferase, Phenylacetate (MAR09941), EC 2.3.1.13
   glycine + phenylacetyl-CoA => CoA + H+ + Phenylacetylglycine_phacgly  (cytosol) Closed in the default model.

14. Formation of 3-Hydroxy-3-Methyl-Glutarate (MAR11492)
   H2O + HMG-CoA => CoA + H+ + 3-Hydroxy-3-Methyl-Glutarate  (cytosol)
   Evidence: PMID 11755680, 20470824

15. Formation of 3-Methyl-Glutarate (MAR11499)
   H+ + NADPH + 3-Methyl-Glutaconate => NADP+ + 3-Methyl-Glutarate  (cytosol)
   Evidence: PMID 20882351, 21050883 Closed in the default model.

16. Formation of 3-Hydroxy-Isovalerate (MAR11525)
   H2O + 3-Hydroxyisovaleryl Coenzyme A => CoA + H+ + 3-Hydroxyisovaleric Acid  (mitochondria)
   Evidence: PMID 4684367, 7116632 Closed in the default model.

17. MAR03206, EC 2.3.1.16
   2-methylacetoacetyl-CoA + CoA => acetyl-CoA + propanoyl-CoA  (mitochondria)
   Genes: HADHA and HADHB and ACAA2
   Evidence: PMID 10064897, 1121274, 15043762, 2575092, 6378901, 7958339

18. Acetylation of Isoleucine (MAR10412)
   acetyl-CoA + isoleucine => CoA + H+ + Acetyl Isoleucine (Chemspider Id: 9964364)  (mitochondria)
   Evidence: PMID 24816252 Closed in the default model.

19. Acetylation of Leucine (MAR10416)
   acetyl-CoA + leucine => CoA + H+ + N-Acetylleucine  (mitochondria)
   Evidence: PMID 24816252 Closed in the default model.

20. MAR03208, EC 6.4.1.3
   ATP + HCO3- + propanoyl-CoA => ADP + H+ + methylmalonyl-CoA + Pi  (mitochondria)
   Genes: PCCB and PCCA
   Evidence: PMID 2740237, 6765947

21. MAR03213, EC 5.1.99.1
   methylmalonyl-CoA => (R)-methylmalonyl-CoA  (mitochondria)
   Genes: MCEE
   Evidence: PMID 11481338, 2862845, 3071715, 13934211, 11481338

22. MAR03215, EC 5.4.99.2
   (R)-methylmalonyl-CoA => succinyl-CoA  (mitochondria)
   Genes: MMUT
   Evidence: PMID 2453061, 6124211, 9285782

23. MAR08787, EC 4.1.1.9
   H+ + methylmalonyl-CoA => CO2 + propanoyl-CoA  (mitochondria)
   Genes: MLYCD Closed in the default model.

24. MAR03211, EC 1.3.8.7
   propanoyl-CoA + ubiquinone => acrylyl-CoA + ubiquinol  (mitochondria)
   Genes: ACADM
   Evidence: PMID 10502673, 3597357, 4062874

25. MAR03796, EC 6.2.1.1, 6.2.1.17
   AMP + H+ + propanoyl-CoA => CoA + propinol adenylate  (mitochondria)
   Genes: ACSS3 or ACSS2 or ACSS1
   Evidence: PMID 10843999, 1924964, 2009071, 2884217, 7341659 Closed in the default model.

26. (S)-Methylmalonyl Coenzyme A Hydrolase (MAR02146), EC 3.1.2.17
   H2O + methylmalonyl-CoA <=> CoA + H+ + methylmalonate  (mitochondria)
   Evidence: PMID 3071714, 6885824

27. MAR03763, EC 3.1.2.17, 1.2.1.18
   CoA + H+ + methylmalonate => (R)-methylmalonyl-CoA + H2O  (mitochondria)
   Genes: ALDH6A1
   Evidence: PMID 3071714, 6885824 Closed in the default model.

28. MAR03744, EC 2.6.1.42
   AKG + valine => 3-methyl-2-oxobutyrate + glutamate  (mitochondria)
   Genes: BCAT2
   Evidence: PMID 12234469, 12504794, 8938168, 9681479, 974100 Closed in the default model.

29. MAR03748, EC 1.2.1.25
   3-methyl-2-oxobutyrate + CoA + NAD+ => CO2 + isobutyryl-CoA + NADH  (mitochondria)
   Genes: BCKDHB and TMEM91 and BCKDHA Closed in the default model.

30. MAR03751, EC 1.3.8.1, 1.3.99.12
   isobutyryl-CoA + ubiquinone => methacrylyl-CoA + ubiquinol  (mitochondria)
   Genes: ACADS or ACADSB
   Evidence: PMID 12855692, 6401712, 6874697, 3597357 Closed in the default model.

31. MAR03753, EC 4.2.1.17
   H2O + methacrylyl-CoA => 3-hydroxyisobutyryl-CoA  (mitochondria)
   Genes: HADHA and EHHADH and ECHS1
   Evidence: PMID 10671535, 12467702

32. MAR03755, EC 3.1.2.4
   3-hydroxyisobutyryl-CoA + H2O => 3-hydroxyisobutyrate + CoA + H+  (mitochondria)
   Genes: HIBCH
   Evidence: PMID 11580916, 8188708

33. MAR03757, EC 1.1.1.31, 1.1.1.35
   3-hydroxyisobutyrate + NAD+ => 2-methyl-3-oxopropanoate + H+ + NADH  (mitochondria)
   Genes: HSD17B10 or HIBADH or HADH
   Evidence: PMID 10329704, 10989433, 16466957, 16794601, 6773478, 8313870, 8687463

34. MAR03761, EC 1.2.1.18
   2-methyl-3-oxopropanoate + CoA + NAD+ => (R)-methylmalonyl-CoA + H+ + NADH  (mitochondria)
   Genes: ALDH6A1
   Evidence: PMID 10989432, 2768248 Closed in the default model.

35. MAR03795, EC 1.2.1.27
   2-methyl-3-oxopropanoate + CoA + NAD+ => CO2 + NADH + propanoyl-CoA  (mitochondria)
   Genes: ALDH6A1
   Evidence: PMID 10989432, 1527093, 2768248, 8120000 Closed in the default model.

36. MAR08088, EC 2.6.1.22
   2-methyl-3-oxopropanoate + glutamate <=> AKG + L-3-amino-isobutanoate  (mitochondria)
   Genes: ABAT

37. MAR03778, EC 2.6.1.42
   AKG + isoleucine => 2-oxo-3-methylvalerate + glutamate  (mitochondria)
   Genes: BCAT2
   Evidence: PMID 12234469, 12504794, 8938168, 9681479, 974100 Closed in the default model.

38. MAR06419, EC 1.2.4.4
   2-oxo-3-methylvalerate + H+ + lipoamide => CO2 + S-(2-methylbutanoyl)-dihydrolipoamide  (mitochondria)
   Genes: BCKDHB and TMEM91 and BCKDHA
   Evidence: PMID 11839747, 12387880, 15576032 Closed in the default model.

39. MAR06420, EC 2.3.1.168
   CoA + S-(2-methylbutanoyl)-dihydrolipoamide => 2-methylbutyryl-CoA + dihydrolipoamide  (mitochondria)
   Genes: DBT
   Evidence: PMID 1943690 Closed in the default model.

40. MAR03783, EC 1.3.8.1, 1.3.99.12
   2-methylbutyryl-CoA + ubiquinone <=> tiglyl-CoA + ubiquinol  (mitochondria)
   Genes: ACADS or ACADSB
   Evidence: PMID 6401712

41. MAR03785, EC 4.2.1.17
   H2O + tiglyl-CoA => (S)-3-hydroxy-2-methylbutyryl-CoA  (mitochondria)
   Genes: HADHA and EHHADH and ECHS1
   Evidence: PMID 10671535, 12467702

42. MAR03823, EC 1.1.1.178, 1.1.1.35
   (S)-3-hydroxy-2-methylbutyryl-CoA + NAD+ <=> 2-methylacetoacetyl-CoA + H+ + NADH  (mitochondria)
   Genes: HSD17B10 or HADH
   Evidence: PMID 10329704, 7639524, 8687463

43. Formation of 2-Methyl-3-Hydroxy-Butyrate (MAR11482)
   (S)-3-hydroxy-2-methylbutyryl-CoA + H2O => CoA + H+ + 2-Methyl-3-Hydroxy-Butyrate  (mitochondria)
   Evidence: PMID 10755375, 1861461, 8487503 Closed in the default model.

44. MAR03780, EC 1.2.1.25
   2-oxo-3-methylvalerate + CoA + NAD+ => 2-methylbutyryl-CoA + CO2 + NADH  (mitochondria)
   Genes: BCKDHB and TMEM91 and BCKDHA Closed in the default model.

45. MAR03792, EC 2.6.1.22, 2.6.1.40
   2-methyl-3-oxopropanoate + glutamate => AKG + D-3-amino-isobutanoate  (mitochondria)
   Genes: AGXT2 or ABAT
   Evidence: PMID 5773299 Closed in the default model.

46. MAR03765, EC 2.6.1.42, 2.6.1.6
   AKG + leucine => 4-methyl-2-oxopentanoate + glutamate  (mitochondria)
   Genes: BCAT2
   Evidence: PMID 12234469, 12504794, 8938168, 9681479, 974100 Closed in the default model.

47. MAR06421, EC 1.2.4.4
   4-methyl-2-oxopentanoate + H+ + lipoamide => CO2 + S-(3-methylbutanoyl)-dihydrolipoamide  (mitochondria)
   Genes: BCKDHB and TMEM91 and BCKDHA
   Evidence: PMID 11839747, 12387880, 15576032 Closed in the default model.

48. MAR06422, EC 2.3.1.168
   CoA + S-(3-methylbutanoyl)-dihydrolipoamide => dihydrolipoamide + isovaleryl-CoA  (mitochondria)
   Genes: DBT
   Evidence: PMID 1943690 Closed in the default model.

49. MAR03767, EC 1.2.1.25
   4-methyl-2-oxopentanoate + CoA + NAD+ => CO2 + isovaleryl-CoA + NADH  (mitochondria)
   Genes: BCKDHB and TMEM91 and BCKDHA

50. MAR03759, EC 1.2.1.3, 1.2.3.1
   2-methyl-3-oxopropanoate + H2O + NAD+ => 2 H+ + methylmalonate + NADH  (mitochondria)
   Genes: ALDH3A2 or ALDH2 or ALDH1B1 or AOX1 or ALDH9A1 or ALDH7A1
   Evidence: PMID 10947204, 10989432, 1527093, 16683190, 8120000, 8155713, 8634152, 9787093 Closed in the default model.

51. MAR06416, EC 1.2.4.4
   3-methyl-2-oxobutyrate + H+ + lipoamide => CO2 + S-(2-methylpropanoyl)-dihydrolipoamide  (mitochondria)
   Genes: BCKDHB and TMEM91 and BCKDHA
   Evidence: PMID 11839747, 12387880, 15576032 Closed in the default model.

52. MAR06417, EC 2.3.1.168
   CoA + S-(2-methylpropanoyl)-dihydrolipoamide => dihydrolipoamide + isobutyryl-CoA  (mitochondria)
   Genes: DBT
   Evidence: PMID 9665099, 2699399, 9665099, 2699399 Closed in the default model.